One subsystem of Path2Models BMID000000142207, a genome-scale metabolic model of Anabaena sp. 90: 32 reactions and 31 genes.
The model assigns no subsystems; reactions are grouped by the KEGG pathway of their KEGG reaction, so a group may be only a fragment of its pathway. Arrows are two-way because the pipeline did not curate directions.

1. GDP-L-fucose:NADP+ 4-oxidoreductase (3,5-epimerizing), EC 1.1.1.271
   H(+) + GDP-4-dehydro-6-deoxy-alpha-D-mannose(2-) + NADPH <-> GDP-beta-L-fucose(2-) + NADP(+)  (intracellular)
   Genes: ANA_C10815

2. UDP-N-acetylmuramate:NADP+ oxidoreductase, EC 1.1.1.158
   H(+) + UDP-N-acetyl-3-O-(1-carboxylatovinyl)-alpha-D-glucosamine + NADPH <-> NADP(+) + UDP-N-acetyl-alpha-D-muramate  (intracellular)
   Genes: ANA_C12499

3. UDP-N-acetylmuramate:NADP+ oxidoreductase, EC 1.1.1.158
   H(+) + NADH(2-) + UDP-N-acetyl-3-O-(1-carboxylatovinyl)-alpha-D-glucosamine <-> UDP-N-acetyl-alpha-D-muramate + NAD(+)  (intracellular)
   Genes: ANA_C12499

4. UDP-glucose:NAD+ 6-oxidoreductase, EC 1.1.1.22
   H2O + UDP-D-glucose(2-) + 2 NAD(+) <-> 3 H(+) + 2 NADH(2-) + UDP-alpha-D-glucuronate(3-)  (intracellular)
   Genes: ANA_C13298

5. UDP-glucuronate 4-epimerase, EC 5.1.3.6
   UDP-alpha-D-galacturonate <-> UDP-alpha-D-glucuronate(3-)  (intracellular)
   Genes: ANA_C20288

6. GDP-mannose 4,6-hydro-lyase (GDP-4-dehydro-6-deoxy-D-mannose-forming), EC 4.2.1.47
   H2O + GDP-4-dehydro-6-deoxy-alpha-D-mannose(2-) <-> GDP-alpha-D-mannose  (intracellular)
   Genes: ANA_C10814 or ANA_C12615

7. GTP:alpha-D-mannose-1-phosphate guanylyltransferase, EC 2.7.7.13
   H(+) + GTP + alpha-D-mannose 1-phosphate(2-) <-> diphosphate(3-) + GDP-alpha-D-mannose  (intracellular)
   Genes: ANA_C12017

8. GDP:D-mannose-1-phosphate guanylyltransferase, EC 2.7.7.22
   H(+) + GDP-alpha-D-mannose + phosphate <-> H(+) + GDP(2-) + alpha-D-mannose 1-phosphate(2-)  (intracellular)
   Genes: ANA_C12017

9. D-mannose 6-phosphate 1,6-phosphomutase, EC 5.4.2.8
   alpha-D-mannose 1-phosphate(2-) <-> D-mannopyranose 6-phosphate(2-)  (intracellular)
   Genes: ANA_C12017

10. D-mannose-6-phosphate aldose-ketose-isomerase, EC 5.3.1.8
   beta-D-fructofuranose 6-phosphate(2-) <-> D-mannopyranose 6-phosphate(2-)  (intracellular)
   Genes: ANA_C10132

11. CTP:alpha-D-glucose-1-phosphate cytidylyltransferase, EC 2.7.7.33
   H(+) + diphosphate(3-) + CDP-D-glucose(2-) <-> H(+) + CTP(3-) + alpha-D-glucose 1-phosphate(2-)  (intracellular)
   Genes: ANA_C10023

12. ATP:alpha-D-glucose-1-phosphate adenylyltransferase, EC 2.7.7.27
   H(+) + ATP + alpha-D-glucose 1-phosphate(2-) <-> diphosphate(3-) + ADP-D-glucose  (intracellular)
   Genes: ANA_C10935

13. UTP:N-acetyl-alpha-D-glucosamine-1-phosphate uridylyltransferase, EC 2.7.7.23
   H(+) + diphosphate(3-) + UDP-N-acetyl-alpha-D-glucosamine(2-) <-> H(+) + UTP (3-) + N-acetyl-alpha-D-glucosamine 1-phosphate(2-)  (intracellular)
   Genes: ANA_C11779

14. Acetyl-CoA:D-glucosamine-1-phosphate N-acetyltransferase, EC 2.3.1.157
   H(+) + CoA + N-acetyl-alpha-D-glucosamine 1-phosphate(2-) <-> acetyl-CoA(4-) + alpha-D-glucosamine 1-phosphate(1-)  (intracellular)
   Genes: ANA_C11779

15. acetyl-CoA:D-glucosamine-6-phosphate N-acetyltransferase, EC 2.3.1.4
   H(+) + CoA + N-acetyl-D-glucosamine 6-phosphate <-> acetyl-CoA(4-) + 2-ammonio-2-deoxy-D-glucopyranose 6-phosphate(1-)  (intracellular)
   Genes: ANA_C20594

16. L-glutamine:D-fructose-6-phosphate isomerase (deaminating), EC 2.6.1.16
   L-glutamine zwitterion + beta-D-fructofuranose 6-phosphate(2-) <-> 2-ammonio-2-deoxy-D-glucopyranose 6-phosphate(1-) + L-glutamate  (intracellular)
   Genes: ANA_C12383 or ANA_C10616

17. D-glucosamine-6-phosphate aminohydrolase (ketol isomerizing), EC 3.5.99.6
   H2O + 2-ammonio-2-deoxy-D-glucopyranose 6-phosphate(1-) <-> NH4(+) + beta-D-fructofuranose 6-phosphate(2-)  (intracellular)
   Genes: ANA_C10616 or ANA_C12383

18. alpha-D-Glucose 6-phosphate ketol-isomerase, EC 5.3.1.9
   beta-D-fructofuranose 6-phosphate(2-) <-> alpha-D-glucose 6-phosphate(2-)  (intracellular)
   Genes: ANA_C10701

19. ATP:alpha-D-glucose 6-phosphotransferase, EC 2.7.1.1, 2.7.1.2
   H(+) + alpha-D-glucose 6-phosphate(2-) + ADP <-> ATP + alpha-D-glucose  (intracellular)
   Genes: ANA_C11037 or ANA_C11096 or ANA_C12187

20. Polyphosphate:D-glucose 6-phosphotransferase, EC 2.7.1.63
   an oligophosphate + alpha-D-glucose <-> an oligophosphate + alpha-D-glucose 6-phosphate(2-)  (intracellular)
   Genes: ANA_C11037 or ANA_C11096 or ANA_C12187

21. ATP:D-fructose 6-phosphotransferase, EC 2.7.1.1, 2.7.1.4
   H(+) + ADP + beta-D-fructofuranose 6-phosphate(2-) <-> beta-D-fructofuranose + ATP  (intracellular)
   Genes: ANA_C13096

22. N-Acetyl-D-glucosamine-6-phosphate amidohydrolase, EC 3.5.1.25
   H2O + N-acetyl-D-glucosamine 6-phosphate <-> acetate + 2-ammonio-2-deoxy-D-glucopyranose 6-phosphate(1-)  (intracellular)
   Genes: ANA_C20594

23. D-Glucosamine 1-phosphate 1,6-phosphomutase, EC 5.4.2.10, 5.4.2.2
   alpha-D-glucosamine 1-phosphate(1-) <-> 2-ammonio-2-deoxy-D-glucopyranose 6-phosphate(1-)  (intracellular)
   Genes: ANA_C12137

24. UDP-N-acetyl-D-glucosamine 2-epimerase, EC 3.2.1.-, 3.2.1.183, 5.1.3.14
   H2O + UDP-N-acetyl-alpha-D-glucosamine(2-) <-> H(+) + UDP + N-acetyl-alpha-D-mannosamine  (intracellular)
   Genes: ANA_C12486 or ANA_C20261

25. UDP-6-sulfo-6-deoxyglucose sulfohydrolase, EC 3.13.1.1
   H2O + UDP-alpha-D-6-sulfoquinovose <-> UDP-D-glucose(2-) + HSO(3)(-)  (intracellular)
   Genes: ANA_C20629

26. UDP-glucose 4-epimerase, EC 5.1.3.2
   UDP-D-glucose(2-) <-> UDP-alpha-D-galactose  (intracellular)
   Genes: ANA_C10149 or ANA_C10372 or ANA_C20058

27. UDP-N-acetyl-D-glucosamine 2-epimerase, EC 5.1.3.14
   UDP-N-acetyl-alpha-D-glucosamine(2-) <-> UDP-N-acetyl-alpha-D-mannosamine  (intracellular)
   Genes: ANA_C12486 or ANA_C20261

28. Phosphoenolpyruvate:UDP-N-acetyl-D-glucosamine 1-carboxyvinyl-transferase, EC 2.5.1.7
   UDP-N-acetyl-alpha-D-glucosamine(2-) + phosphoenolpyruvate <-> UDP-N-acetyl-3-O-(1-carboxylatovinyl)-alpha-D-glucosamine + phosphate  (intracellular)
   Genes: ANA_C10661

29. N-Acetyl-D-glucosamine 6-phosphate 2-epimerase, EC 5.1.3.9
   N-acetyl-D-glucosamine 6-phosphate <-> N-acetyl-D-mannosamine-6-phosphate  (intracellular)
   Genes: ANA_C12363

30. N-acetylmuramate 6-phosphate hydro-lyase (N-acetyl-D-glucosamine 6-phosphate forming), EC 4.2.1.126
   (R)-lactate + N-acetyl-D-glucosamine 6-phosphate <-> N-acetyl-beta-muramate 6-phosphate + H2O  (intracellular)
   Genes: ANA_C12593

31. CDP-3,6-dideoxy-D-glucose 2-epimerase, EC 5.1.3.10
   CDP-3,6-dideoxy-D-mannose(2-) <-> CDP-3,6-dideoxy-D-glucose(2-)  (intracellular)
   Genes: ANA_C13063

32. chitobiose N-acetylglucosaminohydrolase, EC 3.2.1.52
   N,N'-diacetylchitobiose + H2O <-> 2 N-acetyl-D-glucosamine  (intracellular)
   Genes: ANA_C20302

Subsystem: Amino sugar and nucleotide sugar metabolism